# Cardiolipin Biosynthesis CL(22:5(4Z,7Z,10Z,13Z,16Z)/20:4(5Z,8Z,11Z,14Z)/16:0/18:0) (SMP0250844)

Organism: Homo sapiens
Category: Metabolite Pathway / Metabolic

## Summary
Cardiolipin (CL) is an important component of the inner mitochondrial membrane where it constitutes about 20% of the total lipid composition. It is essential for the optimal function of numerous enzymes that are involved in mitochondrial energy metabolism (Wikipedia). Cardiolipin biosynthesis occurs mainly in the mitochondria, but there also exists an alternative synthesis route for CDP-diacylglycerol that takes place in the endoplasmic reticulum. This second route may supplement this pathway. All membrane-localized enzymes are coloured dark green in the image. First, dihydroxyacetone phosphate (or glycerone phosphate) from glycolysis is used by the cytosolic enzyme glycerol-3-phosphate dehydrogenase [NAD(+)] to synthesize sn-glycerol 3-phosphate. Second, the mitochondrial outer membrane enzyme glycerol-3-phosphate acyltransferase esterifies an acyl-group to the sn-1 position of sn-glycerol 3-phosphate to form 1-acyl-sn-glycerol 3-phosphate (lysophosphatidic acid or LPA). Third, the enzyme 1-acyl-sn-glycerol-3-phosphate acyltransferase converts LPA into phosphatidic acid (PA or 1,2-diacyl-sn-glycerol 3-phosphate) by esterifying an acyl-group to the sn-2 position of the glycerol backbone. PA is then transferred to the inner mitochondrial membrane to continue cardiolipin synthesis. Fourth, magnesium-dependent phosphatidate cytidylyltransferase catalyzes the conversion of PA into CDP-diacylglycerol. Fifth, CDP-diacylglycerol--glycerol-3-phosphate 3-phosphatidyltransferase synthesizes phosphatidylglycerophosphate (PGP). Sixth, phosphatidylglycerophosphatase and protein-tyrosine phosphatase dephosphorylates PGP to form phosphatidylglycerol (PG). Last, cardiolipin synthase catalyzes the synthesis of cardiolipin by transferring a phosphatidyl group from a second CDP-diacylglycerol to PG. It requires a divalent metal cation cofactor.

## Reactions among these elements
1. Dihydroxyacetone phosphate + NADH => Glycerol 3-phosphate + NAD; enzyme: Glycerol-3-phosphate dehydrogenase [NAD(+)], cytoplasmic (GPD1)
2. Osbondoyl-CoA + Glycerol 3-phosphate => Coenzyme A + LysoPA(22:5(4Z,7Z,10Z,13Z,16Z)/0:0); enzyme: Glycerol-3-phosphate acyltransferase (GPAM)
3. LysoPA(22:5(4Z,7Z,10Z,13Z,16Z)/0:0) + Arachidonyl-CoA => PA(22:5(4Z,7Z,10Z,13Z,16Z)/20:4(5Z,8Z,11Z,14Z)) + Coenzyme A; enzyme: 1-Acyl-sn-glycerol-3-phosphate acyltransferase epsilon (AGPAT5)
4. Cytidine triphosphate + PA(22:5(4Z,7Z,10Z,13Z,16Z)/20:4(5Z,8Z,11Z,14Z)) => Pyrophosphate + CDP-DG(22:5(4Z,7Z,10Z,13Z,16Z)/20:4(5Z,8Z,11Z,14Z)); enzyme: Phosphatidate cytidylyltransferase 2 (CDS2)
5. CDP-DG(22:5(4Z,7Z,10Z,13Z,16Z)/20:4(5Z,8Z,11Z,14Z)) + Glycerol 3-phosphate => PGP(22:5(4Z,7Z,10Z,13Z,16Z)/20:4(5Z,8Z,11Z,14Z)) + Cytidine monophosphate; enzyme: CDP-diacylglycerol--glycerol-3-phosphate 3-phosphatidyltransferase, mitochondrial (PGS1)

## Proteins
Glycerol-3-phosphate dehydrogenase [NAD(+)], cytoplasmic (GPD1, P21695); 1-Acyl-sn-glycerol-3-phosphate acyltransferase epsilon (AGPAT5, Q9NUQ2); Phosphatidate cytidylyltransferase 2 (CDS2, O95674); CDP-diacylglycerol--glycerol-3-phosphate 3-phosphatidyltransferase, mitochondrial (PGS1, Q32NB8); Phosphatidylglycerophosphatase and protein-tyrosine phosphatase 1 (PTPMT1, Q8WUK0); Cardiolipin synthase (CRLS1, Q9UJA2); Glycerol-3-phosphate acyltransferase

## Genes in the diagram
GPAM

## Metabolites
Arachidonyl-CoA; CDP-DG(16:0/18:0); CDP-DG(22:5(4Z,7Z,10Z,13Z,16Z)/20:4(5Z,8Z,11Z,14Z)); Coenzyme A; Cytidine monophosphate; Cytidine triphosphate; Dihydroxyacetone phosphate; Glycerol 3-phosphate; Hydrogen Ion; LysoPA(22:5(4Z,7Z,10Z,13Z,16Z)/0:0); NAD; NADH; Osbondoyl-CoA; PA(22:5(4Z,7Z,10Z,13Z,16Z)/20:4(5Z,8Z,11Z,14Z)); PG(16:0/16:0); PGP(22:5(4Z,7Z,10Z,13Z,16Z)/20:4(5Z,8Z,11Z,14Z)); Phosphate; Pyrophosphate; Water

## References
PMID 16678169, PMID 21173190, PMID 22409430, PMID 18238778, PMID 16460752, PMID 24549054, PMID 7772607, PMID 14702039, PMID 17974005